A KEGG organism pathway
Organism: Acinetobacter zhairuonensis (Prokaryotes > Bacteria > other Gammaproteobacteria > Acinetobacter)
The steps and any description are KEGG's general ones. This genome's genes are matched to them by orthology.
Only part of this genome's gene assignments is listed here. (part 3 of 3)

[Further reactions]
- 4-Aminobutanoate <=> Succinate semialdehyde. 4-Aminobutanoate + 2-Oxoglutarate <=> Succinate semialdehyde + L-Glutamate (R01648, EC 2.6.1.19). Catalysed by 4-aminobutyrate aminotransferase: gabT (ACJQW4_06055).
- Phosphatidylserine <=> Phosphatidylethanolamine. Phosphatidylserine <=> Phosphatidylethanolamine + CO2 (R02055, EC 4.1.1.65). Catalysed by phosphatidylserine decarboxylase: asd (ACJQW4_05595).
- L-Arogenate <=> L-Phenylalanine. L-Arogenate <=> L-Phenylalanine + H2O + CO2 (R00691, EC 4.2.1.51). Catalysed by chorismate mutase / prephenate dehydratase: pheA.
- Choline <=> Betaine aldehyde. Choline + Acceptor <=> Betaine aldehyde + Reduced acceptor (R01025, EC 1.1.99.1). Catalysed by choline dehydrogenase: betA (ACJQW4_16035).
- Nitrite <=> Ammonia. Ammonia + 3 NAD+ + 2 H2O <=> Nitrite + 3 NADH + 3 H+ (R00787, EC 1.7.1.4). Catalysed by nitrite reductase [NAD(P)H] large subunit: nirD (ACJQW4_13880).
- Nitrite <=> Ammonia. Ammonia + 3 NADP+ + 2 H2O <=> Nitrite + 3 NADPH + 3 H+ (R00789, EC 1.7.1.4). Catalysed by nitrite reductase [NAD(P)H] large subunit: nirD.
- Ubiquinone + NADH + H+ => Ubiquinol + NAD+. Ubiquinone + NADH + H+ + 4 H+ <=> Ubiquinol + NAD+ + 4 H+ (R11945, EC 7.1.1.2). Catalysed by NADH-quinone oxidoreductase subunit A: ndhC (ACJQW4_01610); NADH-quinone oxidoreductase subunit E: nuoE (ACJQW4_01595); NADH-quinone oxidoreductase subunit F: nuoF (ACJQW4_01590); NADH-quinone oxidoreductase subunit H: nuoH (ACJQW4_01580); NADH-quinone oxidoreductase subunit I: nuoI (ACJQW4_01575); NADH-quinone oxidoreductase subunit J: nuoJ (ACJQW4_01570); NADH-quinone oxidoreductase subunit K: nuoK (ACJQW4_01565); NADH-quinone oxidoreductase subunit L: nuoL (ACJQW4_01560); NADH-quinone oxidoreductase subunit M: nuoM (ACJQW4_01555); NADH-quinone oxidoreductase subunit N: nuoN (ACJQW4_01550).
- D-Ribose 5-phosphate <=> 5-Phospho-alpha-D-ribose 1-diphosphate. ATP + D-Ribose 5-phosphate <=> AMP + 5-Phospho-alpha-D-ribose 1-diphosphate (R01049, EC 2.7.6.1). Catalysed by ribose-phosphate pyrophosphokinase: ACJQW4_00960.
- 2-Oxoadipate <=> Glutaryl-CoA. 2-Oxoadipate + CoA + NAD+ <=> Glutaryl-CoA + CO2 + NADH + H+ (R01933, EC 1.2.1.-). Catalysed by dihydrolipoyl dehydrogenase: lpdA; 2-oxoglutarate dehydrogenase E2 component (dihydrolipoamide succinyltransferase): odhB.
- Pantetheine 4'-phosphate <=> Dephospho-CoA. Dephospho-CoA + H2O <=> Pantetheine 4'-phosphate + AMP (R03036, EC 3.6.1.9). Catalysed by nucleoside triphosphate diphosphatase: mazG (ACJQW4_08075).
- (S)-3-Hydroxybutanoyl-CoA <=> (R)-3-Hydroxybutanoyl-CoA (R03276, EC 5.1.2.3). Catalysed by 3-hydroxyacyl-CoA dehydrogenase / enoyl-CoA hydratase / 3-hydroxybutyryl-CoA epimerase / enoyl-CoA isomerase: fadB.
- 3-Oxopropanoate <=> beta-Alanine. beta-Alanine + 2-Oxoglutarate <=> 3-Oxopropanoate + L-Glutamate (R00908, EC 2.6.1.19). Catalysed by 4-aminobutyrate aminotransferase: gabT.
- Propanoyl-CoA <=> 2-Methylacetoacetyl-CoA. Propanoyl-CoA + Acetyl-CoA <=> CoA + 2-Methylacetoacetyl-CoA (R00927, EC 2.3.1.16). Catalysed by acetyl-CoA acyltransferase: fadA.
- 2,5-Dichloro-4-oxohex-2-enedioate <=> 2,5-Dichloro-carboxymethylenebut-2-en-4-olide. 2,5-Dichloro-carboxymethylenebut-2-en-4-olide + H2O <=> 2,5-Dichloro-4-oxohex-2-enedioate (R06835, EC 3.1.1.45). Catalysed by carboxymethylenebutenolidase: ACJQW4_12055.
- L-Glutamate <=> L-Glutamine. L-Glutamine + H2O <=> L-Glutamate + Ammonia (R00256, EC 6.3.5.5). Catalysed by carbamoyl-phosphate synthase large subunit: carB; carbamoyl-phosphate synthase small subunit: carA.
- 2-Oxoglutarate <=> L-Glutamate. 2 L-Glutamate + NADP+ <=> L-Glutamine + 2-Oxoglutarate + NADPH + H+ (R00114, EC 1.4.1.13). Catalysed by glutamate synthase (NADPH) large chain: gltB.
- L-Glutamate <=> (S)-1-Pyrroline-5-carboxylate. (S)-1-Pyrroline-5-carboxylate + NAD+ + 2 H2O <=> L-Glutamate + NADH + H+ (R00707, EC 1.2.1.88). Catalysed by RHH-type transcriptional regulator, proline utilization regulon repressor / proline dehydrogenase / delta 1-pyrroline-5-carboxylate dehydrogenase: putA.
- L-erythro-4-Hydroxyglutamate <=> L-1-Pyrroline-3-hydroxy-5-carboxylate. L-1-Pyrroline-3-hydroxy-5-carboxylate + NAD+ + 2 H2O <=> L-erythro-4-Hydroxyglutamate + NADH + H+ (R04444, EC 1.2.1.88). Catalysed by RHH-type transcriptional regulator, proline utilization regulon repressor / proline dehydrogenase / delta 1-pyrroline-5-carboxylate dehydrogenase: putA.
- L-erythro-4-Hydroxyglutamate <=> L-1-Pyrroline-3-hydroxy-5-carboxylate. L-1-Pyrroline-3-hydroxy-5-carboxylate + NADP+ + 2 H2O <=> L-erythro-4-Hydroxyglutamate + NADPH + H+ (R04445, EC 1.2.1.88). Catalysed by RHH-type transcriptional regulator, proline utilization regulon repressor / proline dehydrogenase / delta 1-pyrroline-5-carboxylate dehydrogenase: putA.
- L-erythro-4-Hydroxyglutamate <=> L-4-Hydroxyglutamate semialdehyde. L-erythro-4-Hydroxyglutamate + NADH + H+ <=> L-4-Hydroxyglutamate semialdehyde + NAD+ + H2O (R05051, EC 1.2.1.88). Catalysed by RHH-type transcriptional regulator, proline utilization regulon repressor / proline dehydrogenase / delta 1-pyrroline-5-carboxylate dehydrogenase: putA.
- Pyruvate <=> (S)-Lactate. (S)-Lactate + 2 Ferricytochrome c <=> Pyruvate + 2 Ferrocytochrome c + 2 H+ (R00196, EC 1.1.2.3). Catalysed by L-lactate dehydrogenase (cytochrome): lldD (ACJQW4_09655).
- Acetaldehyde <=> Acetate. Acetaldehyde + NADP+ + H2O <=> Acetate + NADPH + H+ (R00711, EC 1.2.1.-). Catalysed by aldehyde dehydrogenase: ACJQW4_15475.
- Pyruvate <=> Acetyl-CoA. Pyruvate + CoA + NAD+ <=> Acetyl-CoA + CO2 + NADH + H+ (R00209, EC 1.2.1.104). Catalysed by pyruvate dehydrogenase E1 component: aceE (ACJQW4_05830); dihydrolipoyl dehydrogenase: lpdA.
- 2-Oxoglutarate <=> Succinyl-CoA. 2-Oxoglutarate + CoA + NAD+ <=> Succinyl-CoA + CO2 + NADH + H+ (R08549, EC 1.2.1.105). Catalysed by dihydrolipoyl dehydrogenase: lpdA; 2-oxoglutarate dehydrogenase E2 component (dihydrolipoamide succinyltransferase): odhB.
- 2-Methylprop-2-enoyl-CoA <=> (S)-3-Hydroxyisobutyryl-CoA. 2-Methylprop-2-enoyl-CoA + H2O <=> (S)-3-Hydroxyisobutyryl-CoA (R04224, EC 4.2.1.17). Catalysed by 3-hydroxyacyl-CoA dehydrogenase / enoyl-CoA hydratase / 3-hydroxybutyryl-CoA epimerase / enoyl-CoA isomerase: fadB.
- Itaconate <=> Itaconyl-CoA. ATP + Itaconate + CoA <=> ADP + Orthophosphate + Itaconyl-CoA (R02404, EC 6.2.1.5). Catalysed by succinyl-CoA synthetase alpha subunit: sucD; succinyl-CoA synthetase beta subunit: sucC.
- GTP <=> GMP. GTP + H2O <=> GMP + Diphosphate (R00426, EC 3.6.1.9). Catalysed by nucleoside triphosphate diphosphatase: mazG.
- GTP <=> Guanosine 3'-diphosphate 5'-triphosphate. ATP + GTP <=> AMP + Guanosine 3'-diphosphate 5'-triphosphate (R00429, EC 2.7.6.5). Catalysed by GTP pyrophosphokinase: ACJQW4_08070.
- Guanine <=> GMP. GMP + Diphosphate <=> Guanine + 5-Phospho-alpha-D-ribose 1-diphosphate (R01229, EC 2.4.2.8). Catalysed by hypoxanthine phosphoribosyltransferase: hpt (ACJQW4_05225).
- Xanthine <=> Xanthosine 5'-phosphate. Xanthosine 5'-phosphate + Diphosphate <=> Xanthine + 5-Phospho-alpha-D-ribose 1-diphosphate (R02142, EC 2.4.2.8). Catalysed by hypoxanthine phosphoribosyltransferase: hpt.
- Xanthosine 5'-phosphate <=> Xanthosine. Xanthosine 5'-phosphate + H2O <=> Xanthosine + Orthophosphate (R02719, EC 3.1.3.5). Catalysed by 5'/3'-nucleotidase: surE.
- dGTP <=> dGMP. dGTP + H2O <=> dGMP + Diphosphate (R01855, EC 3.6.1.-). Catalysed by XTP/dITP diphosphohydrolase: rdgB (ACJQW4_02830).
- Deoxyguanosine <=> dGMP. dGMP + H2O <=> Deoxyguanosine + Orthophosphate (R01968, EC 3.1.3.5). Catalysed by 5'/3'-nucleotidase: surE.
- Tetrahydrofolate <=> 10-Formyltetrahydrofolate. 10-Formyltetrahydrofolate + H2O <=> Formate + Tetrahydrofolate (R00944, EC 3.5.1.10). Catalysed by formyltetrahydrofolate deformylase: purU (ACJQW4_02925).
- Tetrahydrofolate <=> 10-Formyltetrahydrofolate. L-Methionyl-tRNA + 10-Formyltetrahydrofolate <=> Tetrahydrofolate + N-Formylmethionyl-tRNA (R03940, EC 2.1.2.9). Catalysed by methionyl-tRNA formyltransferase: fmt (ACJQW4_05050).
- ATP <=> AMP. ATP + H2O <=> AMP + Diphosphate (R00087, EC 3.6.1.9). Catalysed by nucleoside triphosphate diphosphatase: mazG.
- dAMP <=> Deoxyadenosine. dAMP + H2O <=> Deoxyadenosine + Orthophosphate (R02088, EC 3.1.3.5). Catalysed by 5'/3'-nucleotidase: surE.
- Methanesulfonic acid <=> Sulfite. Methanesulfonic acid + Reduced FMN + Oxygen <=> FMN + Sulfite + H2O + Formaldehyde (R10206, EC 1.14.14.34, 1.14.14.5). Catalysed by alkanesulfonate monooxygenase: ssuD (ACJQW4_04985).
- IMP <=> Hypoxanthine. IMP + Diphosphate <=> Hypoxanthine + 5-Phospho-alpha-D-ribose 1-diphosphate (R01132, EC 2.4.2.8). Catalysed by hypoxanthine phosphoribosyltransferase: hpt.
- 3-Methyl-2-oxobutanoic acid <=> L-Valine. L-Valine + Pyruvate <=> 3-Methyl-2-oxobutanoic acid + L-Alanine (R01215, EC 2.6.1.66). Catalysed by alanine-synthesizing transaminase: ACJQW4_16230.
- CTP <=> CMP. CTP + H2O <=> CMP + Diphosphate (R00515, EC 3.6.1.9). Catalysed by nucleoside triphosphate diphosphatase: mazG.
- CMP <=> Cytidine. CMP + H2O <=> Cytidine + Orthophosphate (R00511, EC 3.1.3.5). Catalysed by 5'/3'-nucleotidase: surE.
- dCTP <=> dUTP. dCTP + H2O <=> dUTP + Ammonia (R02325, EC 3.5.4.13). Catalysed by dCTP deaminase: dcd (ACJQW4_08950).
- dUDP <=> dUMP. ATP + dUMP <=> ADP + dUDP (R02098, EC 2.7.4.9). Catalysed by dTMP kinase: tmk.
- Cadaverine <=> 5-Aminopentanal. Cadaverine + H2O + Oxygen <=> 5-Aminopentanal + Ammonia + Hydrogen peroxide (R06740, EC 1.4.3.21). Catalysed by primary-amine oxidase: tynA (ACJQW4_00775).
- L-Serine <=> 5,10-Methylenetetrahydromethanopterin. L-Serine + 5,6,7,8-Tetrahydromethanopterin <=> 5,10-Methylenetetrahydromethanopterin + Glycine + H2O (R09099, EC 2.1.2.1). Catalysed by glycine hydroxymethyltransferase: glyA.
- Chitobiose <=> N-Acetyl-D-glucosamine. Chitobiose + H2O <=> 2 N-Acetyl-D-glucosamine (R00022, EC 3.2.1.52). Catalysed by beta-N-acetylhexosaminidase: nagZ (ACJQW4_02710).
- Uroporphyrinogen I <=> Coproporphyrinogen I. Uroporphyrinogen I <=> Coproporphyrinogen I + 4 CO2 (R04972, EC 4.1.1.37). Catalysed by uroporphyrinogen decarboxylase: hemE.
- Heme <=> Heme O. Heme + H2O + trans,trans-Farnesyl diphosphate <=> Heme O + Diphosphate (R07411, EC 2.5.1.141). Catalysed by heme o synthase: cyoE (ACJQW4_12320).
- Hydroxyproline <=> L-1-Pyrroline-3-hydroxy-5-carboxylate. Hydroxyproline + NAD+ <=> L-1-Pyrroline-3-hydroxy-5-carboxylate + NADH + H+ (R03291, EC 1.5.1.2). Catalysed by pyrroline-5-carboxylate reductase: proC.
- Hydroxyproline <=> L-1-Pyrroline-3-hydroxy-5-carboxylate. Hydroxyproline + NADP+ <=> L-1-Pyrroline-3-hydroxy-5-carboxylate + NADPH + H+ (R03293, EC 1.5.1.2). Catalysed by pyrroline-5-carboxylate reductase: proC.
- UMP <=> UTP. UTP + H2O <=> UMP + Diphosphate (R00662, EC 3.6.1.9). Catalysed by nucleoside triphosphate diphosphatase: mazG.
- UMP <=> Uridine. UMP + H2O <=> Uridine + Orthophosphate (R00963, EC 3.1.3.5). Catalysed by 5'/3'-nucleotidase: surE.
- UMP <=> Uracil. UMP + Diphosphate <=> Uracil + 5-Phospho-alpha-D-ribose 1-diphosphate (R00966, EC 2.4.2.9). Catalysed by uracil phosphoribosyltransferase: upp (ACJQW4_01545).
- Inositol 1-phosphate <=> myo-Inositol. Inositol 1-phosphate + H2O <=> myo-Inositol + Orthophosphate (R01185, EC 3.1.3.25). Catalysed by myo-inositol-1(or 4)-monophosphatase: ACJQW4_06805.
- 4-Hydroxybenzoate <=> 3,4-Dihydroxybenzoate. 4-Hydroxybenzoate + Oxygen + NADPH + H+ <=> 3,4-Dihydroxybenzoate + NADP+ + H2O (R01298, EC 1.14.13.2). Catalysed by p-hydroxybenzoate 3-monooxygenase: pobA (ACJQW4_08785).
- 2-Polyprenyl-6-methoxyphenol <=> 2-Polyprenyl-6-methoxy-1,4-benzoquinone. 2-Polyprenyl-6-methoxyphenol + Oxygen <=> 2-Polyprenyl-6-methoxy-1,4-benzoquinone + H2O (R08773, EC 1.14.13.-). Catalysed by 2-octaprenyl-6-methoxyphenol hydroxylase: ubiH.
- Links Ubiquinol and Ubiquinone. 2 Ubiquinol + Oxygen + 8 H+ <=> 2 Ubiquinone + 2 H2O + 8 H+ (R11335, EC 7.1.1.3). Catalysed by cytochrome o ubiquinol oxidase subunit I: cyoB (ACJQW4_12335).
- UDP-N-acetylmuramoyl-L-alanyl-D-glutamyl-6-carboxy-L-lysyl-D-alanyl-D-alanine <=> Undecaprenyl-diphospho-N-acetylmuramoyl-L-alanyl-D-glutamyl-meso-2,6-diaminopimeloyl-D-alanyl-D-alanine. UDP-N-acetylmuramoyl-L-alanyl-D-glutamyl-6-carboxy-L-lysyl-D-alanyl-D-alanine + di-trans,poly-cis-Undecaprenyl phosphate <=> UMP + Undecaprenyl-diphospho-N-acetylmuramoyl-L-alanyl-D-glutamyl-meso-2,6-diaminopimeloyl-D-alanyl-D-alanine (R05630, EC 2.7.8.13). Catalysed by phospho-N-acetylmuramoyl-pentapeptide-transferase: mraY (ACJQW4_06405).
- Undecaprenyl-diphospho-N-acetylmuramoyl-L-alanyl-D-glutamyl-meso-2,6-diaminopimeloyl-D-alanyl-D-alanine <=> Undecaprenyl-diphospho-N-acetylmuramoyl-(N-acetylglucosamine)-L-alanyl-D-glutamyl-meso-2,6-diaminopimeloyl-D-alanyl-D-alanine. Undecaprenyl-diphospho-N-acetylmuramoyl-L-alanyl-D-glutamyl-meso-2,6-diaminopimeloyl-D-alanyl-D-alanine + UDP-N-acetyl-alpha-D-glucosamine <=> Undecaprenyl-diphospho-N-acetylmuramoyl-(N-acetylglucosamine)-L-alanyl-D-glutamyl-meso-2,6-diaminopimeloyl-D-alanyl-D-alanine + UDP (R05032, EC 2.4.1.227). Catalysed by UDP-N-acetylglucosamine--N-acetylmuramyl-(pentapeptide) pyrophosphoryl-undecaprenol N-acetylglucosamine transferase: murG (ACJQW4_05785).
- UDP-glucose <=> D-Glucose 1-phosphate. UDP-glucose + H2O <=> UMP + D-Glucose 1-phosphate (R00287, EC 3.6.1.9). Catalysed by nucleoside triphosphate diphosphatase: mazG.
- Toluate <=> cis-1,2-Dihydroxy-4-methylcyclohexa-3,5-diene-1-carboxylate. Toluate + Oxygen + NADPH + H+ <=> cis-1,2-Dihydroxy-4-methylcyclohexa-3,5-diene-1-carboxylate + NADP+ (R05291, EC 1.14.12.-). Catalysed by benzoate/toluate 1,2-dioxygenase subunit alpha: benA; benzoate/toluate 1,2-dioxygenase subunit beta: benB; benzoate/toluate 1,2-dioxygenase reductase component: benC.
- cis-1,2-Dihydroxy-4-methylcyclohexa-3,5-diene-1-carboxylate <=> 4-Methylcatechol. cis-1,2-Dihydroxy-4-methylcyclohexa-3,5-diene-1-carboxylate + NADP+ <=> 4-Methylcatechol + CO2 + NADPH + H+ (R05293, EC 1.3.1.67). Catalysed by dihydroxycyclohexadiene carboxylate dehydrogenase: benD.
- Nicotinate D-ribonucleotide <=> Nicotinate. Nicotinate D-ribonucleotide + Diphosphate + ADP + Orthophosphate <=> Nicotinate + 5-Phospho-alpha-D-ribose 1-diphosphate + ATP + H2O + H+ (R01724, EC 6.3.4.21). Catalysed by nicotinate phosphoribosyltransferase: pncB (ACJQW4_05585).
- Nicotinate D-ribonucleotide <=> Deamino-NAD+. Deamino-NAD+ + H2O <=> AMP + Nicotinate D-ribonucleotide (R03004, EC 3.6.1.22, 3.6.1.9). Catalysed by NAD+ diphosphatase: nudC (ACJQW4_09555); nucleoside triphosphate diphosphatase: mazG.
- Nicotinate D-ribonucleotide <=> Nicotinate D-ribonucleoside. Nicotinate D-ribonucleotide + H2O <=> Nicotinate D-ribonucleoside + Orthophosphate (R03346, EC 3.1.3.5). Catalysed by 5'/3'-nucleotidase: surE.
- (1R,6S)-1,6-Dihydroxycyclohexa-2,4-diene-1-carboxylate <=> Benzoate. Benzoate + NADPH + H+ + Oxygen <=> (1R,6S)-1,6-Dihydroxycyclohexa-2,4-diene-1-carboxylate + NADP+ (R05622, EC 1.14.12.10). Catalysed by benzoate/toluate 1,2-dioxygenase subunit alpha: benA; benzoate/toluate 1,2-dioxygenase subunit beta: benB; benzoate/toluate 1,2-dioxygenase reductase component: benC.
- Indole <=> L-Tryptophan. L-Serine + Indole <=> L-Tryptophan + H2O (R00674, EC 4.2.1.20). Catalysed by tryptophan synthase alpha chain: trpA.
- O-Phospho-L-serine <=> L-Cysteine. O-Phospho-L-serine + Hydrogen sulfide <=> L-Cysteine + Orthophosphate (R07274, EC 2.5.1.47). Catalysed by cysteine synthase: cysK.
- dTTP <=> dTMP. dTTP + H2O <=> dTMP + Diphosphate (R11323, EC 3.6.1.9). Catalysed by nucleoside triphosphate diphosphatase: mazG.
- Thymidine <=> dTMP. dTMP + H2O <=> Thymidine + Orthophosphate (R01569, EC 3.1.3.5). Catalysed by 5'/3'-nucleotidase: surE.
- 3-Hydroxypimeloyl-CoA <=> 3-Oxopimeloyl-CoA. 3-Hydroxypimeloyl-CoA + NAD+ <=> 3-Oxopimeloyl-CoA + NADH + H+ (R05305, EC 1.1.1.35). Catalysed by 3-hydroxyacyl-CoA dehydrogenase / enoyl-CoA hydratase / 3-hydroxybutyryl-CoA epimerase / enoyl-CoA isomerase: fadB.
- 3-Oxopimeloyl-CoA <=> Glutaryl-CoA. 3-Oxopimeloyl-CoA + CoA <=> Glutaryl-CoA + Acetyl-CoA (R05586, EC 2.3.1.16). Catalysed by acetyl-CoA acyltransferase: fadA.
- Urea <=> HCO3-. Urea + 2 H2O <=> HCO3- + 2 Ammonia (R13420, EC 3.5.1.5). Catalysed by urease subunit alpha: ureC (ACJQW4_11925); urease subunit gamma: ureA (ACJQW4_11915).
- O-Acetyl-L-serine <=> S-Sulfo-L-cysteine. O-Acetyl-L-serine + Thiosulfate <=> S-Sulfo-L-cysteine + Acetate (R03132, EC 2.5.1.144). Catalysed by S-sulfo-L-cysteine synthase (O-acetyl-L-serine-dependent): cysM (ACJQW4_08055).
- Tyramine <=> 4-Hydroxyphenylacetaldehyde. Tyramine + H2O + Oxygen <=> 4-Hydroxyphenylacetaldehyde + Ammonia + Hydrogen peroxide (R02382, EC 1.4.3.21). Catalysed by primary-amine oxidase: tynA.
- 1,3-Diaminopropane <=> 3-Aminopropanal. 1,3-Diaminopropane + Oxygen + H2O <=> 3-Aminopropanal + Ammonia + Hydrogen peroxide (R03139, EC 1.4.3.21). Catalysed by primary-amine oxidase: tynA.
- Ureidoacrylate <=> Aminoacrylate. Ureidoacrylate + H2O <=> Aminoacrylate + Carbamate (R09980, EC 3.5.1.110). Catalysed by ureidoacrylate peracid hydrolase: rutB.
- Dopamine <=> 3,4-Dihydroxyphenylacetaldehyde. Dopamine + H2O + Oxygen <=> 3,4-Dihydroxyphenylacetaldehyde + Ammonia + Hydrogen peroxide (R04300, EC 1.4.3.21). Catalysed by primary-amine oxidase: tynA.
- myo-Inositol 4-phosphate <=> myo-Inositol. myo-Inositol 4-phosphate + H2O <=> myo-Inositol + Orthophosphate (R01186, EC 3.1.3.25). Catalysed by myo-inositol-1(or 4)-monophosphatase: ACJQW4_06805.
- N-Methylputrescine <=> 1-Methylpyrrolinium. N-Methylputrescine + Oxygen + H+ <=> 1-Methylpyrrolinium + Hydrogen peroxide + Ammonia (R04027, EC 1.4.3.21). Catalysed by primary-amine oxidase: tynA.
- L-Glutamate 5-semialdehyde <=> L-Glutamate. L-Glutamate 5-semialdehyde + NAD+ + H2O <=> L-Glutamate + NADH + H+ (R00245, EC 1.2.1.88). Catalysed by RHH-type transcriptional regulator, proline utilization regulon repressor / proline dehydrogenase / delta 1-pyrroline-5-carboxylate dehydrogenase: putA.
- CDP-diacylglycerol <=> Phosphatidylglycerophosphate. CDP-diacylglycerol + sn-Glycerol 3-phosphate <=> CMP + Phosphatidylglycerophosphate (R01801, EC 2.7.8.5). Catalysed by CDP-diacylglycerol---glycerol-3-phosphate 3-phosphatidyltransferase: pgsA (ACJQW4_03740).
- Cys-Gly <=> Glycine + L-Cysteine. Cys-Gly + H2O <=> L-Cysteine + Glycine (R00899, EC 3.4.11.2). Catalysed by aminopeptidase N: pepN (ACJQW4_12870).
- R-S-Cysteinylglycine <=> S-Substituted L-cysteine. R-S-Cysteinylglycine + H2O <=> S-Substituted L-cysteine + Glycine (R04951, EC 3.4.11.2). Catalysed by aminopeptidase N: pepN.
- Glutathione disulfide <=> Glutathione. Hydrogen peroxide + 2 Glutathione <=> Glutathione disulfide + 2 H2O (R00274, EC 1.11.1.9). Catalysed by glutathione peroxidase: ACJQW4_16220.
- ITP <=> IMP. ITP + H2O <=> IMP + Diphosphate (R00720, EC 3.6.1.66). Catalysed by XTP/dITP diphosphohydrolase: rdgB; nucleoside triphosphate diphosphatase: mazG.
- ITP <=> IDP. ATP + IDP <=> ADP + ITP (R00722, EC 2.7.4.6). Catalysed by nucleoside-diphosphate kinase: ndk.
- Deoxycytidine <=> dCMP. dCMP + H2O <=> Deoxycytidine + Orthophosphate (R01664, EC 3.1.3.5). Catalysed by 5'/3'-nucleotidase: surE.
- O-Acetyl-L-homoserine <=> L-Homoserine. Acetyl-CoA + L-Homoserine <=> CoA + O-Acetyl-L-homoserine (R01776, EC 2.3.1.31). Catalysed by homoserine O-acetyltransferase/O-succinyltransferase: metX.
- Nicotinamide-beta-riboside <=> Nicotinamide D-ribonucleotide. Nicotinamide D-ribonucleotide + H2O <=> Nicotinamide-beta-riboside + Orthophosphate (R02323, EC 3.1.3.5). Catalysed by 5'/3'-nucleotidase: surE.
- Nicotinamide D-ribonucleotide <=> NAD+. NAD+ + H2O <=> AMP + Nicotinamide D-ribonucleotide (R00103, EC 3.6.1.22, 3.6.1.9). Catalysed by NAD+ diphosphatase: nudC; nucleoside triphosphate diphosphatase: mazG.
- Deoxyuridine <=> dUMP. dUMP + H2O <=> Deoxyuridine + Orthophosphate (R02102, EC 3.1.3.5). Catalysed by 5'/3'-nucleotidase: surE.
- (R)-S-Lactoylglutathione <=> Methylglyoxal. (R)-S-Lactoylglutathione <=> Glutathione + Methylglyoxal (R02530, EC 4.4.1.5). Catalysed by lactoylglutathione lyase: gloA (ACJQW4_10740).
- UDP-N-acetylmuramoyl-L-alanine <=> UDP-N-acetylmuramoyl-L-alanyl-D-glutamate. ATP + UDP-N-acetylmuramoyl-L-alanine + D-Glutamate <=> ADP + Orthophosphate + UDP-N-acetylmuramoyl-L-alanyl-D-glutamate (R02783, EC 6.3.2.9). Catalysed by UDP-N-acetylmuramoylalanine--D-glutamate ligase: murD (ACJQW4_04085).
- UDPMurNAc(oyl-L-Ala-D-gamma-Glu-L-Lys-D-Ala-D-Ala) <=> MurAc(oyl-L-Ala-D-gamma-Glu-L-Lys-D-Ala-D-Ala)-diphospho-undecaprenol. UDPMurNAc(oyl-L-Ala-D-gamma-Glu-L-Lys-D-Ala-D-Ala) + di-trans,poly-cis-Undecaprenyl phosphate <=> UMP + MurAc(oyl-L-Ala-D-gamma-Glu-L-Lys-D-Ala-D-Ala)-diphospho-undecaprenol (R05629, EC 2.7.8.13). Catalysed by phospho-N-acetylmuramoyl-pentapeptide-transferase: mraY.
- MurAc(oyl-L-Ala-D-gamma-Glu-L-Lys-D-Ala-D-Ala)-diphospho-undecaprenol <=> Undecaprenyl-diphospho-N-acetylmuramoyl-(N-acetylglucosamine)-L-alanyl-gamma-D-glutamyl-L-lysyl-D-alanyl-D-alanine. MurAc(oyl-L-Ala-D-gamma-Glu-L-Lys-D-Ala-D-Ala)-diphospho-undecaprenol + UDP-N-acetyl-alpha-D-glucosamine <=> Undecaprenyl-diphospho-N-acetylmuramoyl-(N-acetylglucosamine)-L-alanyl-gamma-D-glutamyl-L-lysyl-D-alanyl-D-alanine + UDP (R05662, EC 2.4.1.227). Catalysed by UDP-N-acetylglucosamine--N-acetylmuramyl-(pentapeptide) pyrophosphoryl-undecaprenol N-acetylglucosamine transferase: murG.
- XTP <=> Xanthosine 5'-phosphate. XTP + H2O <=> Xanthosine 5'-phosphate + Diphosphate (R02720, EC 3.6.1.66). Catalysed by XTP/dITP diphosphohydrolase: rdgB.
- 2-Carboxy-2,5-dihydro-5-oxofuran-2-acetate <=> 3-Carboxy-cis,cis-muconate (R03307, EC 5.5.1.2). Catalysed by 3-carboxy-cis,cis-muconate cycloisomerase: pcaB (ACJQW4_15775).
- 3-Carboxy-cis,cis-muconate <=> 3,4-Dihydroxybenzoate. 3,4-Dihydroxybenzoate + Oxygen <=> 3-Carboxy-cis,cis-muconate (R01631, EC 1.13.11.3). Catalysed by protocatechuate 3,4-dioxygenase, alpha subunit: pcaG (ACJQW4_15750); protocatechuate 3,4-dioxygenase, beta subunit: pcaH (ACJQW4_15755).
- 3'-AMP <=> Adenosine. 3'-AMP + H2O <=> Adenosine + Orthophosphate (R01562, EC 3.1.3.6). Catalysed by 5'/3'-nucleotidase: surE.
- 3'-UMP <=> Uridine. 3'-UMP + H2O <=> Uridine + Orthophosphate (R01877, EC 3.1.3.6). Catalysed by 5'/3'-nucleotidase: surE.
- Carbamate <=> Carbamoyl phosphate. ATP + Carbamate <=> ADP + Carbamoyl phosphate (R01395, EC 6.3.5.5). Catalysed by carbamoyl-phosphate synthase large subunit: carB; carbamoyl-phosphate synthase small subunit: carA.
- Aminoacetone <=> Methylglyoxal. Aminoacetone + H2O + Oxygen <=> Methylglyoxal + Ammonia + Hydrogen peroxide (R02529, EC 1.4.3.21). Catalysed by primary-amine oxidase: tynA.
- Glutaminyl-tRNA <=> L-Glutamyl-tRNA(Gln). Glutaminyl-tRNA + L-Glutamate + Orthophosphate + ADP <=> L-Glutamyl-tRNA(Gln) + L-Glutamine + ATP + H2O (R03905, EC 6.3.5.7). Catalysed by aspartyl-tRNA(Asn)/glutamyl-tRNA(Gln) amidotransferase subunit B: gatB (ACJQW4_02020); aspartyl-tRNA(Asn)/glutamyl-tRNA(Gln) amidotransferase subunit C: gatC (ACJQW4_02010).
- 3'-CMP <=> Cytidine. 3'-CMP + H2O <=> Cytidine + Orthophosphate (R02370, EC 3.1.3.6). Catalysed by 5'/3'-nucleotidase: surE.
- 3-Hydroxyisovaleryl-CoA <=> 3-Methylcrotonyl-CoA. 3-Hydroxyisovaleryl-CoA <=> 3-Methylcrotonyl-CoA + H2O (R04137, EC 4.2.1.17). Catalysed by 3-hydroxyacyl-CoA dehydrogenase / enoyl-CoA hydratase / 3-hydroxybutyryl-CoA epimerase / enoyl-CoA isomerase: fadB.
- (2S,3S)-3-Hydroxy-2-methylbutanoyl-CoA <=> 2-Methylacetoacetyl-CoA. (2S,3S)-3-Hydroxy-2-methylbutanoyl-CoA + NAD+ <=> 2-Methylacetoacetyl-CoA + NADH + H+ (R04203, EC 1.1.1.35). Catalysed by 3-hydroxyacyl-CoA dehydrogenase / enoyl-CoA hydratase / 3-hydroxybutyryl-CoA epimerase / enoyl-CoA isomerase: fadB.
- (2S,3S)-3-Hydroxy-2-methylbutanoyl-CoA <=> 2-Methylbut-2-enoyl-CoA. (2S,3S)-3-Hydroxy-2-methylbutanoyl-CoA <=> 2-Methylbut-2-enoyl-CoA + H2O (R04204, EC 4.2.1.17). Catalysed by 3-hydroxyacyl-CoA dehydrogenase / enoyl-CoA hydratase / 3-hydroxybutyryl-CoA epimerase / enoyl-CoA isomerase: fadB.
- Guanosine 3'-phosphate <=> Guanosine. Guanosine 3'-phosphate + H2O <=> Guanosine + Orthophosphate (R02148, EC 3.1.3.6). Catalysed by 5'/3'-nucleotidase: surE.
- cis-2-Chloro-4-carboxymethylenebut-2-en-1,4-olide <=> 2-Chloromaleylacetate. cis-2-Chloro-4-carboxymethylenebut-2-en-1,4-olide + H2O <=> 2-Chloromaleylacetate (R05511, EC 3.1.1.45). Catalysed by carboxymethylenebutenolidase: ACJQW4_12055.
- 2-Fluorobenzoate <=> 2-Fluorocyclohexadiene-cis,cis-1,2-diol-1-carboxylate. 2-Fluorobenzoate + NADH + H+ + Oxygen <=> 2-Fluorocyclohexadiene-cis,cis-1,2-diol-1-carboxylate + NAD+ (R08100, EC 1.14.12.10). Catalysed by benzoate/toluate 1,2-dioxygenase subunit alpha: benA; benzoate/toluate 1,2-dioxygenase subunit beta: benB; benzoate/toluate 1,2-dioxygenase reductase component: benC.
- 3-Fluorobenzoate <=> 5-Fluorocyclohexadiene-cis,cis-1,2-diol-1-carboxylate. 3-Fluorobenzoate + NADH + H+ + Oxygen <=> 5-Fluorocyclohexadiene-cis,cis-1,2-diol-1-carboxylate + NAD+ (R08109, EC 1.14.12.10). Catalysed by benzoate/toluate 1,2-dioxygenase subunit alpha: benA; benzoate/toluate 1,2-dioxygenase subunit beta: benB; benzoate/toluate 1,2-dioxygenase reductase component: benC.
- 5-Fluorocyclohexadiene-cis,cis-1,2-diol-1-carboxylate <=> 4-Fluorocatechol. 5-Fluorocyclohexadiene-cis,cis-1,2-diol-1-carboxylate + NAD+ <=> 4-Fluorocatechol + NADH + CO2 + H+ (R08112, EC 1.3.1.25). Catalysed by dihydroxycyclohexadiene carboxylate dehydrogenase: benD.
- 4-Fluorocatechol <=> 3-Fluoro-cis,cis-muconate. 4-Fluorocatechol + Oxygen <=> 3-Fluoro-cis,cis-muconate (R08115, EC 1.13.11.1). Catalysed by catechol 1,2-dioxygenase: catA.
- 4-Fluoromuconolactone <=> 2-Maleylacetate. 4-Fluoromuconolactone + H2O <=> 2-Maleylacetate + Hydrofluoric acid (R08121, EC 3.1.1.45). Catalysed by carboxymethylenebutenolidase: ACJQW4_12055.
- 4-Fluorobenzoate <=> 4-Fluorocyclohexadiene-cis,cis-1,2-diol-1-carboxylate. 4-Fluorobenzoate + NADH + H+ + Oxygen <=> 4-Fluorocyclohexadiene-cis,cis-1,2-diol-1-carboxylate + NAD+ (R08110, EC 1.14.12.10). Catalysed by benzoate/toluate 1,2-dioxygenase subunit alpha: benA; benzoate/toluate 1,2-dioxygenase subunit beta: benB; benzoate/toluate 1,2-dioxygenase reductase component: benC.
- 4-Fluorocyclohexadiene-cis,cis-1,2-diol-1-carboxylate <=> 4-Fluorocatechol. 4-Fluorocyclohexadiene-cis,cis-1,2-diol-1-carboxylate + NAD+ <=> 4-Fluorocatechol + NADH + CO2 + H+ (R08113, EC 1.3.1.25). Catalysed by dihydroxycyclohexadiene carboxylate dehydrogenase: benD.
- (S)-2-Aminobutanoate <=> gamma-L-Glutamyl-L-2-aminobutyrate. ATP + L-Glutamate + (S)-2-Aminobutanoate <=> ADP + Orthophosphate + gamma-L-Glutamyl-L-2-aminobutyrate (R10993, EC 6.3.2.2). Catalysed by glutamate---cysteine ligase: gshA.
- gamma-L-Glutamyl-L-2-aminobutyrate <=> Ophthalmate. ATP + gamma-L-Glutamyl-L-2-aminobutyrate + Glycine <=> ADP + Orthophosphate + Ophthalmate (R10994, EC 6.3.2.3). Catalysed by glutathione synthase: gshB.

[Other genes on the map]
- atpE (ACJQW4_04470): F-type H+-transporting ATPase subunit c [K02110]
- atpA (ACJQW4_04455): F-type H+/Na+-transporting ATPase subunit alpha [K02111; EC 7.1.2.2, 7.2.2.1]
- atpD (ACJQW4_04445): F-type H+/Na+-transporting ATPase subunit beta [K02112; EC 7.1.2.2, 7.2.2.1]
- atpG (ACJQW4_04450): F-type H+-transporting ATPase subunit gamma [K02115]
- ftsI (ACJQW4_06390): cell division protein FtsI (penicillin-binding protein 3) [K03587; EC 3.4.16.4]
- mrcB (ACJQW4_16430): penicillin-binding protein 1B [K05365; EC 2.4.99.28, 3.4.16.4]
- ponA (ACJQW4_06415): penicillin-binding protein 1A [K05366; EC 2.4.99.28, 3.4.16.4]
- dacC (ACJQW4_10635): serine-type D-Ala-D-Ala carboxypeptidase (penicillin-binding protein 5/6) [K07258; EC 3.4.16.4]

Name of this pathway: Metabolic pathways - Acinetobacter zhairuonensis
KEGG pathway azu01100

[Modules complete in this genome]
- Serine biosynthesis, glycerate-3P => serine (M00020)
- Cysteine biosynthesis, serine => cysteine (M00021)
- De novo purine biosynthesis, PRPP + glutamine => IMP (M00048)
- Adenine ribonucleotide biosynthesis, IMP => ADP,ATP (M00049)
- CMP-KDO biosynthesis, ribulose-5P => CMP-KDO (M00063)
- NADH:quinone oxidoreductase, prokaryotes (M00144)
- Succinate dehydrogenase, prokaryotes (M00149)
- Citrate cycle, first carbon oxidation, oxaloacetate => 2-oxoglutarate (M00010)
- Citrate cycle, second carbon oxidation, 2-oxoglutarate => oxaloacetate (M00011)
- Glyoxylate cycle (M00012)
- PRPP biosynthesis, ribose-5P => PRPP (M00005)
- Glutathione biosynthesis, glutamate => glutathione (M00118)
- Lysine biosynthesis, succinyl-DAP pathway, aspartate => lysine (M00016)
- Benzoate degradation, benzoate => catechol / methylbenzoate => methylcatechol (M00551)
- Isoleucine biosynthesis, threonine => 2-oxobutanoate => isoleucine (M00570)
- F-type ATPase, prokaryotes and chloroplasts (M00157)
- CAM (Crassulacean acid metabolism), dark (M00168)
- beta-Oxidation (M00087)
- Phosphatidylethanolamine (PE) biosynthesis, PA => PS => PE (M00093)
- Arginine biosynthesis, ornithine => arginine (M00844)
- Pyrimidine deoxyribonucleotide biosynthesis, UDP => dTTP (M00938)
- Proline degradation, proline => glutamate (M00970)
- UDP-GlcNAc biosynthesis, prokaryotes, Fru-6P => UDP-GlcNAc (M00909)
- UDP-MurNAc biosynthesis, Fru-6P => UDP-MurNAc (M00995)
- PreQ1 biosynthesis, GTP => 7-Aminomethyl-7-deazaguanine (M00988)
- Methylcitrate cycle (M00982)
